Fatty acid activation in an organism or community that the file does not name
Subsystem of Model Exported from COBRA Toolbox (Rimmi-K/chkn26), a genome-scale metabolic model of an organism or community that the file does not name. It holds 3 reactions and 6 genes.
The model file names no subsystems; reactions are grouped by the subsystem or pathway that their identifiers have in BiGG, VMH, KEGG or MetaCyc, so a group may be only a fragment of its pathway.

- ATP + butyrate + Coenzyme A => AMP + Butanoyl-CoA + Diphosphate in the mitochondria. fatty-acid--CoA ligase (butanoate), mitochondrial (EC 6.2.1.2), encoded by G_426991 [ACSM4] or G_426992 [ACSM5] or G_426999 [ACSM3].
- ATP + Coenzyme A + Hexadecenoate (n-C16:1) => AMP + Hexadecenoyl-CoA (n-C16:1CoA) + Diphosphate in the cytosol. fatty-acid--CoA ligase (hexadecenoate), encoded by G_422547 [ACSL1] or G_420090 [ACSBG2].
- 4 Coenzyme A + 3 Flavin adenine dinucleotide oxidized + 4 Water + trans-Hexadec-2-enoyl-CoA + 4 Nicotinamide adenine dinucleotide => 4 Acetyl-CoA + 3 Flavin adenine dinucleotide reduced + 4 proton + 4 Nicotinamide adenine dinucleotide - reduced + Octanoyl-CoA (n-C8:0CoA) in the mitochondria. Beta oxidation  fatty acid, encoded by G_416969 [ACADS].